Organism: Homo sapiens
Category: Metabolic

## Description
A triglyceride (TG, triacylglycerol, TAG, or triacylglyceride) is an ester derived from glycerol and three fatty acids. Triglycerides are the main constituents of body fat in humans and other animals, as well as vegetable fat. They are also present in the blood to enable the bidirectional transference of adipose fat and blood glucose from the liver, and are a major component of human skin oils. (Wikipedia) De novo biosynthesis of triglycerides is also known as the phosphatidic acid pathway, and it is mainly associated with the liver and adipose tissue. All membrane-localized enzymes are coloured dark green in the image. First, dihydroxyacetone phosphate (or glycerone phosphate) from glycolysis is used by the cytosolic enzyme glycerol-3-phosphate dehydrogenase [NAD(+)] to synthesize sn-glycerol 3-phosphate. Second, the mitochondrial outer membrane enzyme glycerol-3-phosphate acyltransferase esterifies an acyl-group to the sn-1 position of sn-glycerol 3-phosphate to form 1-acyl-sn-glycerol 3-phosphate (lysophosphatidic acid or LPA). The next three steps are localized to the endoplasmic reticulum membrane. The enzyme 1-acyl-sn-glycerol-3-phosphate acyltransferase converts LPA into phosphatidic acid (1,2-diacyl-sn-glycerol 3-phosphate) by esterifying an acyl-group to the sn-2 position of the glycerol backbone. Next, magnesium-dependent phosphatidate phosphatase catalyzes the conversion of phosphatidic acid into diacylglycerol. Last, the enzyme diacylglycerol O-acyltransferase synthesizes triacylglycerol from diacylglycerol and a fatty acyl-CoA.

## Reactions
1. NADH + Dihydroxyacetone phosphate + Hydrogen Ion => NAD + Glycerol 3-phosphate; enzyme: Glycerol-3-phosphate dehydrogenase [NAD(+)], cytoplasmic (GPD1)
2. Isoheneicosanoyl-CoA + Glycerol 3-phosphate => Coenzyme A + LPA(i-21:0/0:0); enzyme: Glycerol-3-phosphate acyltransferase 1, mitochondrial (GPAM)
3. LPA(i-21:0/0:0) + Isotetradecanoyl-CoA => Coenzyme A + PA(i-21:0/i-14:0); enzyme: 1-acyl-sn-glycerol-3-phosphate acyltransferase alpha (AGPAT1)
4. Water + PA(i-21:0/i-14:0) => DG(i-21:0/i-14:0/0:0) + Phosphate; enzyme: Phosphatidate phosphatase LPIN1 (LPIN1)
5. Pentadecanoyl-CoA + DG(i-21:0/i-14:0/0:0) => Coenzyme A + TG(i-21:0/i-14:0/15:0); enzyme: Diacylglycerol O-acyltransferase 1 (DGAT1)

## Linked pathways
Glycolysis via Dihydroxyacetone phosphate

## Proteins
Glycerol-3-phosphate acyltransferase 1, mitochondrial (GPAM, Q9HCL2); Glycerol-3-phosphate dehydrogenase [NAD(+)], cytoplasmic (GPD1, P21695); 1-acyl-sn-glycerol-3-phosphate acyltransferase alpha (AGPAT1, Q99943); Diacylglycerol O-acyltransferase 1 (DGAT1, O75907); Phosphatidate phosphatase LPIN1 (LPIN1, Q14693)

## Metabolites
Coenzyme A; DG(i-21:0/i-14:0/0:0); Dihydroxyacetone phosphate; Glycerol 3-phosphate; Hydrogen Ion; Isoheneicosanoyl-CoA; Isotetradecanoyl-CoA; LPA(i-21:0/0:0); NAD; NADH; PA(i-21:0/i-14:0); Pentadecanoyl-CoA; Phosphate; TG(i-21:0/i-14:0/15:0); Water

## References
PMID 18238778, PMID 21873652, PMID 16214399, PMID 8944226, PMID 24549054, PMID 7772607, PMID 14702039, PMID 17974005

Pathway: De Novo Triacylglycerol Biosynthesis TG(i-21:0/i-14:0/15:0) (SMP0041292, PW042196)